One subsystem of Lactobacillus plantarum UCMA 3037 (Tjmoutinho/Lactobacillus), a genome-scale metabolic model of Lactiplantibacillus plantarum UCMA 3037: 7 reactions and 8 genes.
The model file names no subsystems; reactions are grouped by the subsystem or pathway that their identifiers have in BiGG, VMH, KEGG or MetaCyc, so a group may be only a fragment of its pathway.

reaction | equation | compartment | EC | gene rule | PMID
dTTP:alpha-D-glucose-1-phosphate thymidylyltransferase | Glucose-1-phosphate + TTP <=> PPi + dTDPglucose | cytosol | 2.7.7.24 | 1284223_._3_._peg_._2409 | -
dTDPglucose 4,6-hydro-lyase | dTDPglucose => H2O + dTDP-4-oxo-6-deoxy-D-glucose | cytosol | 4.2.1.46 | 1284223_._3_._peg_._2407 | -
dTDP-4-dehydro-6-deoxy-D-glucose 3,5-epimerase | dTDP-4-oxo-6-deoxy-D-glucose <=> dTDP-4-oxo-L-rhamnose | cytosol | 5.1.3.13 | 1284223_._3_._peg_._2408 | -
dTDP-6-deoxy-L-mannose:NADP+ 4-oxidoreductase | NADP + dTDP-rhamnose <=> NADPH + H+ + dTDP-4-oxo-L-rhamnose | cytosol | 1.1.1.133 | 1284223_._3_._peg_._2406 or 1284223_._3_._peg_._2406 | -
1D-myo-Inositol 3-phosphate phosphohydrolase | H2O + Inositol 3-phosphate => Phosphate + L-Inositol | cytosol | 3.1.3.25 | 1284223_._3_._peg_._1854 | -
ATP:streptomycin 6-phosphotransferase | ATP + Streptomycin <=> ADP + Streptomycin 6-phosphate | cytosol | 2.7.1.72 | 1284223_._3_._peg_._1151 or 1284223_._3_._peg_._749 | -
ATP:D-glucose 6-phosphotransferase | ATP + D-Glucose <=> ADP + H+ + D-glucose-6-phosphate | cytosol | 2.7.1.1, 2.7.1.2 | 1284223_._3_._peg_._575 | -

Subsystem: Streptomycin biosynthesis